One subsystem of Path2Models BMID000000141406, a genome-scale metabolic model of Wolbachia pipientis wMel: 7 reactions.
The model assigns no subsystems; reactions are grouped by the KEGG pathway of their KEGG reaction, so a group may be only a fragment of its pathway. Arrows are two-way because the pipeline did not curate directions.

- Geranyl diphosphate + H2O ⇌ diphosphate(3-) + (R)-linalool in the intracellular. geranyl-diphosphate diphosphate-lyase [(3R)-linalool-forming] (EC 4.2.3.26), no gene assigned.
- Geranyl diphosphate + H2O ⇌ diphosphate(3-) + (S)-linalool in the intracellular. geranyl-diphosphate diphosphate-lyase [(3S)-linalool-forming] (EC 4.2.3.-, 4.2.3.25), no gene assigned.
- Geranyl diphosphate + H2O ⇌ diphosphate(3-) + geraniol in the intracellular. geranyl-diphosphate diphosphohydrolase (EC 3.1.7.11, 3.1.7.3), no gene assigned.
- H(+) + dioxygen + NADPH + 7-deoxyloganin ⇌ loganin + H2O + NADP(+) in the intracellular. 7-deoxyloganin,NADPH:oxygen oxidoreductase (7a-hydroxylating) (EC 1.14.13.74), no gene assigned.
- loganin + S-adenosyl-L-homocysteine ⇌ S-adenosyl-L-methionine + loganate in the intracellular. S-Adenosyl-L-methionine:loganate 11-O-methyltransferase (EC 2.1.1.50), no gene assigned.
- H2O + loganate + NADP(+) ⇌ H(+) + dioxygen + 7-deoxyloganate + NADPH in the intracellular. 7-deoxyloganate,NADPH:oxygen oxidoreductase (7a-hydroxylating) (EC 1.14.13.-, 1.14.13.74), no gene assigned.
- 2 H2O + NADP(+) + (-)-secologanin ⇌ H(+) + loganin + dioxygen + NADPH in the intracellular. loganin:oxygen oxidoreductase (ring cleaving) (EC 1.3.3.9), no gene assigned.

Subsystem: Monoterpenoid biosynthesis